One subsystem of RA7 (SystemsBioinformatics/pub-data), a genome-scale metabolic model of Pseudomonas putida KT2440: 4 reactions and 10 genes.

- 1-piperideine-2-carboxylate + NADH-P-OR-NOP + 2 H+ → L-pipecolate + NAD(P)+ in the system. ketimine reductase;Delta1-piperideine-2-carboxylate reductase (EC 1.5.1.1), encoded by PP_4431.
- glutarate + succinyl-CoA → glutaryl-CoA + succinate in the system. succinyl-CoA-glutarate CoA-transferase (EC 2.8.3.13), encoded by PP_3393. PMID 1610380.
- 2-oxoglutarate + L-2-aminoadipate ⇌ 2-oxoadipate + L-glutamate in the system. alpha-aminoadipate aminotransferase;L-2-aminoadipate aminotransferase;2-aminoadipate-2-oxoglutarate aminotransferase (EC 2.6.1.39), encoded by PP_1109 or PP_2542 or PP_2642 or PP_3544 or PP_4197 or PP_5275 or PP_5342.
- D-lysine + oxygen + H2O → 6-amino-2-oxohexanoate + ammonium + hydrogen peroxide in the system. D-lysine oxidase (EC 1.4.3.3), encoded by PP_3596.

Subsystem: L-lysine degradation V